A KEGG organism pathway
Organism: Variovorax sp. YR566 (Prokaryotes > Bacteria > Betaproteobacteria > Variovorax)
Derived from the reference map by orthology, which does not show that the pathway is active here.
Only part of this genome's gene assignments is listed here.

Reactions:
  Pyruvate => (S)-2-Acetolactate. (S)-2-Acetolactate + CO2 <=> 2 Pyruvate (R00226, EC 2.2.1.6). Catalysed by acetolactate synthase I/III small subunit: ilvN (ACTG4X_16155).
  2-Oxobutanoate => (S)-2-Aceto-2-hydroxybutanoate. Pyruvate + 2-Oxobutanoate <=> (S)-2-Aceto-2-hydroxybutanoate + CO2 (R08648, EC 2.2.1.6). Catalysed by acetolactate synthase I/III small subunit: ilvN.
  (R)-2-Methylmalate => 2-Methylmaleate. (R)-2-Methylmalate <=> 2-Methylmaleate + H2O (R03896, EC 4.2.1.35). Catalysed by 3-isopropylmalate/(R)-2-methylmalate dehydratase small subunit: leuD (ACTG4X_09870).
  2-Methylmaleate => D-erythro-3-Methylmalate. 2-Methylmaleate + H2O <=> D-erythro-3-Methylmalate (R03898, EC 4.2.1.35). Catalysed by 3-isopropylmalate/(R)-2-methylmalate dehydratase small subunit: leuD.
  D-erythro-3-Methylmalate => 2-Oxobutanoate. 2-Oxobutanoate + CO2 + NADH + H+ <=> D-erythro-3-Methylmalate + NAD+ (R00994, EC 1.1.1.85). Catalysed by 3-isopropylmalate dehydrogenase: leuB (ACTG4X_09865).
  alpha-Isopropylmalate <=> 2-Isopropylmaleate. alpha-Isopropylmalate <=> 2-Isopropylmaleate + H2O (R03968, EC 4.2.1.33). Catalysed by 3-isopropylmalate/(R)-2-methylmalate dehydratase small subunit: leuD.
  (2R,3S)-3-Isopropylmalate <=> 2-Isopropylmaleate. (2R,3S)-3-Isopropylmalate <=> 2-Isopropylmaleate + H2O (R04001, EC 4.2.1.33). Catalysed by 3-isopropylmalate/(R)-2-methylmalate dehydratase small subunit: leuD.
  (2R,3S)-3-Isopropylmalate <=> (2S)-2-Isopropyl-3-oxosuccinate. (2R,3S)-3-Isopropylmalate + NAD+ <=> (2S)-2-Isopropyl-3-oxosuccinate + NADH + H+ (R04426, EC 1.1.1.85). Catalysed by 3-isopropylmalate dehydrogenase: leuB.

Name of this pathway: Valine, leucine and isoleucine biosynthesis - Variovorax sp. YR566
KEGG pathway vay00290
Class: Metabolism > Amino acid metabolism

Modules complete in this genome:
  Isoleucine biosynthesis, threonine => 2-oxobutanoate => isoleucine (M00570)
